Pathway: Metabolic pathways - Paenibacillus sp. Y412MC10 (part 1 of 8)
KEGG pathway gym01100
Organism: Paenibacillus sp. Y412MC10 (Prokaryotes > Bacteria > Bacilli > Paenibacillus)
The steps and any description are KEGG's general ones. This genome's genes are matched to them by orthology.
Class: Pathway map

[Fatty acid biosynthesis, elongation (module M00083, complete in this genome)]
1) Acetyl-[acyl-carrier protein] + Malonyl-[acyl-carrier protein] <=> Acetoacetyl-[acp]. Acetyl-[acyl-carrier protein] + Malonyl-[acyl-carrier protein] <=> Acetoacetyl-[acp] + CO2 + Acyl-carrier protein (R04355, EC 2.3.1.179). Catalysed by 3-oxoacyl-[acyl-carrier-protein] synthase II: GYMC10_0445, GYMC10_4242.
2) Acetoacetyl-[acp] <=> (3R)-3-Hydroxybutanoyl-[acyl-carrier protein]. (3R)-3-Hydroxybutanoyl-[acyl-carrier protein] + NADP+ <=> Acetoacetyl-[acp] + NADPH + H+ (R04533, EC 1.1.1.100). Catalysed by 3-oxoacyl-[acyl-carrier protein] reductase: GYMC10_0253, GYMC10_2703, GYMC10_3687, GYMC10_3770, GYMC10_4116, GYMC10_4244, GYMC10_4990, GYMC10_5462, GYMC10_6142.
3) (3R)-3-Hydroxybutanoyl-[acyl-carrier protein] <=> But-2-enoyl-[acyl-carrier protein]. (3R)-3-Hydroxybutanoyl-[acyl-carrier protein] <=> But-2-enoyl-[acyl-carrier protein] + H2O (R04428, EC 4.2.1.59). Catalysed by 3-hydroxyacyl-[acyl-carrier-protein] dehydratase: GYMC10_5895.
4) But-2-enoyl-[acyl-carrier protein] <=> Butyryl-[acp]. Butyryl-[acp] + NAD+ <=> But-2-enoyl-[acyl-carrier protein] + NADH + H+ (R04429, EC 1.3.1.9). Catalysed by enoyl-[acyl-carrier protein] reductase / trans-2-enoyl-CoA reductase (NAD+): GYMC10_5005; enoyl-[acyl-carrier protein] reductase II: GYMC10_2974.
5) Butyryl-[acp] + Malonyl-[acyl-carrier protein] <=> 3-Oxohexanoyl-[acp]. Butyryl-[acp] + Malonyl-[acyl-carrier protein] <=> 3-Oxohexanoyl-[acp] + CO2 + Acyl-carrier protein (R04952, EC 2.3.1.179). Catalysed by 3-oxoacyl-[acyl-carrier-protein] synthase II: GYMC10_0445, GYMC10_4242.
6) 3-Oxohexanoyl-[acp] <=> (3R)-3-Hydroxyhexanoyl-[acyl-carrier protein]. (3R)-3-Hydroxyhexanoyl-[acyl-carrier protein] + NADP+ <=> 3-Oxohexanoyl-[acp] + NADPH + H+ (R04953, EC 1.1.1.100). Catalysed by 3-oxoacyl-[acyl-carrier protein] reductase: GYMC10_0253, GYMC10_2703, GYMC10_3687, GYMC10_3770, GYMC10_4116, GYMC10_4244, GYMC10_4990, GYMC10_5462, GYMC10_6142.
7) (3R)-3-Hydroxyhexanoyl-[acyl-carrier protein] <=> trans-Hex-2-enoyl-[acp]. (3R)-3-Hydroxyhexanoyl-[acyl-carrier protein] <=> trans-Hex-2-enoyl-[acp] + H2O (R04954, EC 4.2.1.59). Catalysed by 3-hydroxyacyl-[acyl-carrier-protein] dehydratase: GYMC10_5895.
8) trans-Hex-2-enoyl-[acp] <=> Hexanoyl-[acp]. Hexanoyl-[acp] + NAD+ <=> trans-Hex-2-enoyl-[acp] + NADH + H+ (R04955, EC 1.3.1.9). Catalysed by enoyl-[acyl-carrier protein] reductase / trans-2-enoyl-CoA reductase (NAD+): GYMC10_5005; enoyl-[acyl-carrier protein] reductase II: GYMC10_2974.
9) Hexanoyl-[acp] + Malonyl-[acyl-carrier protein] <=> 3-Oxooctanoyl-[acp]. Hexanoyl-[acp] + Malonyl-[acyl-carrier protein] <=> 3-Oxooctanoyl-[acp] + CO2 + Acyl-carrier protein (R04957, EC 2.3.1.179). Catalysed by 3-oxoacyl-[acyl-carrier-protein] synthase II: GYMC10_0445, GYMC10_4242.
10) 3-Oxooctanoyl-[acp] <=> (3R)-3-Hydroxyoctanoyl-[acyl-carrier protein]. (3R)-3-Hydroxyoctanoyl-[acyl-carrier protein] + NADP+ <=> 3-Oxooctanoyl-[acp] + NADPH + H+ (R04536, EC 1.1.1.100). Catalysed by 3-oxoacyl-[acyl-carrier protein] reductase: GYMC10_0253, GYMC10_2703, GYMC10_3687, GYMC10_3770, GYMC10_4116, GYMC10_4244, GYMC10_4990, GYMC10_5462, GYMC10_6142.
11) (3R)-3-Hydroxyoctanoyl-[acyl-carrier protein] <=> trans-Oct-2-enoyl-[acp]. (3R)-3-Hydroxyoctanoyl-[acyl-carrier protein] <=> trans-Oct-2-enoyl-[acp] + H2O (R04537, EC 4.2.1.59). Catalysed by 3-hydroxyacyl-[acyl-carrier-protein] dehydratase: GYMC10_5895.
12) trans-Oct-2-enoyl-[acp] <=> Octanoyl-[acp]. Octanoyl-[acp] + NAD+ <=> trans-Oct-2-enoyl-[acp] + NADH + H+ (R04958, EC 1.3.1.9). Catalysed by enoyl-[acyl-carrier protein] reductase / trans-2-enoyl-CoA reductase (NAD+): GYMC10_5005; enoyl-[acyl-carrier protein] reductase II: GYMC10_2974.
13) Octanoyl-[acp] + Malonyl-[acyl-carrier protein] <=> 3-Oxodecanoyl-[acp]. Octanoyl-[acp] + Malonyl-[acyl-carrier protein] <=> 3-Oxodecanoyl-[acp] + CO2 + Acyl-carrier protein (R04960, EC 2.3.1.179). Catalysed by 3-oxoacyl-[acyl-carrier-protein] synthase II: GYMC10_0445, GYMC10_4242.
14) 3-Oxodecanoyl-[acp] <=> (3R)-3-Hydroxydecanoyl-[acyl-carrier protein]. (3R)-3-Hydroxydecanoyl-[acyl-carrier protein] + NADP+ <=> 3-Oxodecanoyl-[acp] + NADPH (R04534, EC 1.1.1.100). Catalysed by 3-oxoacyl-[acyl-carrier protein] reductase: GYMC10_0253, GYMC10_2703, GYMC10_3687, GYMC10_3770, GYMC10_4116, GYMC10_4244, GYMC10_4990, GYMC10_5462, GYMC10_6142.
15) (3R)-3-Hydroxydecanoyl-[acyl-carrier protein] <=> trans-Dec-2-enoyl-[acp]. (3R)-3-Hydroxydecanoyl-[acyl-carrier protein] <=> trans-Dec-2-enoyl-[acp] + H2O (R04535, EC 4.2.1.59). Catalysed by 3-hydroxyacyl-[acyl-carrier-protein] dehydratase: GYMC10_5895.
16) trans-Dec-2-enoyl-[acp] <=> Decanoyl-[acp]. Decanoyl-[acp] + NAD+ <=> trans-Dec-2-enoyl-[acp] + NADH + H+ (R04961, EC 1.3.1.9). Catalysed by enoyl-[acyl-carrier protein] reductase / trans-2-enoyl-CoA reductase (NAD+): GYMC10_5005; enoyl-[acyl-carrier protein] reductase II: GYMC10_2974.
17) Decanoyl-[acp] + Malonyl-[acyl-carrier protein] <=> 3-Oxododecanoyl-[acp]. Decanoyl-[acp] + Malonyl-[acyl-carrier protein] <=> 3-Oxododecanoyl-[acp] + CO2 + Acyl-carrier protein (R04963, EC 2.3.1.179). Catalysed by 3-oxoacyl-[acyl-carrier-protein] synthase II: GYMC10_0445, GYMC10_4242.
18) 3-Oxododecanoyl-[acp] <=> (3R)-3-Hydroxydodecanoyl-[acyl-carrier protein]. (3R)-3-Hydroxydodecanoyl-[acyl-carrier protein] + NADP+ <=> 3-Oxododecanoyl-[acp] + NADPH + H+ (R04964, EC 1.1.1.100). Catalysed by 3-oxoacyl-[acyl-carrier protein] reductase: GYMC10_0253, GYMC10_2703, GYMC10_3687, GYMC10_3770, GYMC10_4116, GYMC10_4244, GYMC10_4990, GYMC10_5462, GYMC10_6142.
19) (3R)-3-Hydroxydodecanoyl-[acyl-carrier protein] <=> trans-Dodec-2-enoyl-[acp]. (3R)-3-Hydroxydodecanoyl-[acyl-carrier protein] <=> trans-Dodec-2-enoyl-[acp] + H2O (R04965, EC 4.2.1.59). Catalysed by 3-hydroxyacyl-[acyl-carrier-protein] dehydratase: GYMC10_5895.
20) trans-Dodec-2-enoyl-[acp] <=> Dodecanoyl-[acyl-carrier protein]. Dodecanoyl-[acyl-carrier protein] + NAD+ <=> trans-Dodec-2-enoyl-[acp] + NADH + H+ (R04724, EC 1.3.1.9). Catalysed by enoyl-[acyl-carrier protein] reductase / trans-2-enoyl-CoA reductase (NAD+): GYMC10_5005; enoyl-[acyl-carrier protein] reductase II: GYMC10_2974.
21) Dodecanoyl-[acyl-carrier protein] + Malonyl-[acyl-carrier protein] <=> 3-Oxotetradecanoyl-[acp]. Dodecanoyl-[acyl-carrier protein] + Malonyl-[acyl-carrier protein] <=> 3-Oxotetradecanoyl-[acp] + CO2 + Acyl-carrier protein (R04726, EC 2.3.1.179). Catalysed by 3-oxoacyl-[acyl-carrier-protein] synthase II: GYMC10_0445, GYMC10_4242.
22) 3-Oxotetradecanoyl-[acp] <=> (3R)-3-Hydroxytetradecanoyl-[acyl-carrier protein]. (3R)-3-Hydroxytetradecanoyl-[acyl-carrier protein] + NADP+ <=> 3-Oxotetradecanoyl-[acp] + NADPH + H+ (R04566, EC 1.1.1.100). Catalysed by 3-oxoacyl-[acyl-carrier protein] reductase: GYMC10_0253, GYMC10_2703, GYMC10_3687, GYMC10_3770, GYMC10_4116, GYMC10_4244, GYMC10_4990, GYMC10_5462, GYMC10_6142.
23) (3R)-3-Hydroxytetradecanoyl-[acyl-carrier protein] <=> trans-Tetradec-2-enoyl-[acp]. (3R)-3-Hydroxytetradecanoyl-[acyl-carrier protein] <=> trans-Tetradec-2-enoyl-[acp] + H2O (R04568, EC 4.2.1.59). Catalysed by 3-hydroxyacyl-[acyl-carrier-protein] dehydratase: GYMC10_5895.
24) trans-Tetradec-2-enoyl-[acp] <=> Tetradecanoyl-[acp]. Tetradecanoyl-[acp] + NAD+ <=> trans-Tetradec-2-enoyl-[acp] + NADH + H+ (R04966, EC 1.3.1.9). Catalysed by enoyl-[acyl-carrier protein] reductase / trans-2-enoyl-CoA reductase (NAD+): GYMC10_5005; enoyl-[acyl-carrier protein] reductase II: GYMC10_2974.
25) Tetradecanoyl-[acp] + Malonyl-[acyl-carrier protein] <=> 3-Oxohexadecanoyl-[acp]. Tetradecanoyl-[acp] + Malonyl-[acyl-carrier protein] <=> 3-Oxohexadecanoyl-[acp] + CO2 + Acyl-carrier protein (R04968, EC 2.3.1.179). Catalysed by 3-oxoacyl-[acyl-carrier-protein] synthase II: GYMC10_0445, GYMC10_4242.
26) 3-Oxohexadecanoyl-[acp] <=> (3R)-3-Hydroxypalmitoyl-[acyl-carrier protein]. (3R)-3-Hydroxypalmitoyl-[acyl-carrier protein] + NADP+ <=> 3-Oxohexadecanoyl-[acp] + NADPH + H+ (R04543, EC 1.1.1.100). Catalysed by 3-oxoacyl-[acyl-carrier protein] reductase: GYMC10_0253, GYMC10_2703, GYMC10_3687, GYMC10_3770, GYMC10_4116, GYMC10_4244, GYMC10_4990, GYMC10_5462, GYMC10_6142.
27) (3R)-3-Hydroxypalmitoyl-[acyl-carrier protein] <=> trans-Hexadec-2-enoyl-[acp]. (3R)-3-Hydroxypalmitoyl-[acyl-carrier protein] <=> trans-Hexadec-2-enoyl-[acp] + H2O (R04544, EC 4.2.1.59). Catalysed by 3-hydroxyacyl-[acyl-carrier-protein] dehydratase: GYMC10_5895.
28) trans-Hexadec-2-enoyl-[acp] <=> Hexadecanoyl-[acp]. Hexadecanoyl-[acp] + NAD+ <=> trans-Hexadec-2-enoyl-[acp] + NADH + H+ (R04969, EC 1.3.1.9). Catalysed by enoyl-[acyl-carrier protein] reductase / trans-2-enoyl-CoA reductase (NAD+): GYMC10_5005; enoyl-[acyl-carrier protein] reductase II: GYMC10_2974.

[Citrate cycle (TCA cycle, Krebs cycle) (module M00009, complete in this genome)]
1) Acetyl-CoA + Oxaloacetate <=> Citrate. Citrate + CoA <=> Acetyl-CoA + H2O + Oxaloacetate (R00351, EC 2.3.3.5). Catalysed by 2-methylcitrate synthase: GYMC10_4928.
2) Citrate <=> Isocitrate. Citrate <=> cis-Aconitate + H2O (R01325, EC 4.2.1.3). Catalysed by aconitate hydratase A / 2-methylisocitrate dehydratase: GYMC10_0866. Then: Isocitrate <=> cis-Aconitate + H2O (R01900, EC 4.2.1.3). Catalysed by aconitate hydratase A / 2-methylisocitrate dehydratase: GYMC10_0866. Alternatively: Citrate <=> Isocitrate (R01324, EC 4.2.1.3). Catalysed by aconitate hydratase A / 2-methylisocitrate dehydratase: GYMC10_0866.
3) Isocitrate <=> 2-Oxoglutarate. Isocitrate + NADP+ <=> Oxalosuccinate + NADPH + H+ (R01899, EC 1.1.1.42). Catalysed by isocitrate dehydrogenase: GYMC10_4927. Then: Oxalosuccinate <=> 2-Oxoglutarate + CO2 (R00268, EC 1.1.1.42). Catalysed by isocitrate dehydrogenase: GYMC10_4927. Alternatively: Isocitrate + NADP+ <=> 2-Oxoglutarate + CO2 + NADPH + H+ (R00267, EC 1.1.1.42). Catalysed by isocitrate dehydrogenase: GYMC10_4927.
4) 2-Oxoglutarate + Enzyme N6-(lipoyl)lysine => [Dihydrolipoyllysine-residue succinyltransferase] S-succinyldihydrolipoyllysine. 2-Oxoglutarate + Thiamin diphosphate <=> 3-Carboxy-1-hydroxypropyl-ThPP + CO2 (R00621, EC 1.2.4.2). Catalysed by 2-oxoglutarate dehydrogenase E1 component: GYMC10_4029. Then: 3-Carboxy-1-hydroxypropyl-ThPP + Enzyme N6-(lipoyl)lysine <=> [Dihydrolipoyllysine-residue succinyltransferase] S-succinyldihydrolipoyllysine + Thiamin diphosphate (R03316, EC 1.2.4.2). Catalysed by 2-oxoglutarate dehydrogenase E1 component: GYMC10_4029. Alternatively: 2-Oxoglutarate + Enzyme N6-(lipoyl)lysine <=> [Dihydrolipoyllysine-residue succinyltransferase] S-succinyldihydrolipoyllysine + CO2 (R01700, EC 1.2.4.2). Catalysed by 2-oxoglutarate dehydrogenase E1 component: GYMC10_4029.
5) [Dihydrolipoyllysine-residue succinyltransferase] S-succinyldihydrolipoyllysine => Succinyl-CoA + Enzyme N6-(dihydrolipoyl)lysine. Succinyl-CoA + Enzyme N6-(dihydrolipoyl)lysine <=> CoA + [Dihydrolipoyllysine-residue succinyltransferase] S-succinyldihydrolipoyllysine (R02570, EC 2.3.1.61). Catalysed by 2-oxoglutarate dehydrogenase E2 component (dihydrolipoamide succinyltransferase): GYMC10_4028.
6) Enzyme N6-(dihydrolipoyl)lysine <=> Enzyme N6-(lipoyl)lysine. Enzyme N6-(dihydrolipoyl)lysine + NAD+ <=> Enzyme N6-(lipoyl)lysine + NADH + H+ (R07618, EC 1.8.1.4). Catalysed by dihydrolipoyl dehydrogenase: GYMC10_2124, GYMC10_2404.
7) Succinyl-CoA <=> Succinate. ATP + Succinate + CoA <=> ADP + Orthophosphate + Succinyl-CoA (R00405, EC 6.2.1.5). Catalysed by succinyl-CoA synthetase alpha subunit: GYMC10_4200; succinyl-CoA synthetase beta subunit: GYMC10_4201.
8) Succinate <=> Fumarate. Quinone + Succinate <=> Hydroquinone + Fumarate (R02164, EC 1.3.5.1). Catalysed by succinate dehydrogenase flavoprotein subunit: GYMC10_5438; succinate dehydrogenase iron-sulfur subunit: GYMC10_5437; succinate dehydrogenase cytochrome b subunit: GYMC10_5439.
9) Fumarate <=> (S)-Malate. (S)-Malate <=> Fumarate + H2O (R01082, EC 4.2.1.2). Catalysed by fumarate hydratase, class I: GYMC10_4922; fumarate hydratase, class II: GYMC10_6015.
10) (S)-Malate <=> Oxaloacetate. (S)-Malate + NAD+ <=> Oxaloacetate + NADH + H+ (R00342, EC 1.1.1.37). Catalysed by malate dehydrogenase: GYMC10_4926. Alternatively: (S)-Malate + Quinone <=> Oxaloacetate + Hydroquinone (R00361, EC 1.1.5.4). Catalysed by malate dehydrogenase (quinone): GYMC10_2796.

[De novo purine biosynthesis, PRPP + glutamine => IMP (module M00048, complete in this genome)]
1) 5-Phospho-alpha-D-ribose 1-diphosphate + L-Glutamine <=> 5-Phosphoribosylamine. 5-Phosphoribosylamine + Diphosphate + L-Glutamate <=> L-Glutamine + 5-Phospho-alpha-D-ribose 1-diphosphate + H2O (R01072, EC 2.4.2.14). Catalysed by amidophosphoribosyltransferase: GYMC10_0944.
2) 5-Phosphoribosylamine <=> 5'-Phosphoribosylglycinamide. ATP + 5-Phosphoribosylamine + Glycine <=> ADP + Orthophosphate + 5'-Phosphoribosylglycinamide (R04144, EC 6.3.4.13). Catalysed by phosphoribosylamine---glycine ligase: GYMC10_0948.
3) 5'-Phosphoribosylglycinamide <=> 5'-Phosphoribosyl-N-formylglycinamide. 10-Formyltetrahydrofolate + 5'-Phosphoribosylglycinamide <=> Tetrahydrofolate + 5'-Phosphoribosyl-N-formylglycinamide (R04325, EC 2.1.2.2). Catalysed by phosphoribosylglycinamide formyltransferase 1: GYMC10_0946. Alternatively: Formate + ATP + 5'-Phosphoribosylglycinamide <=> ADP + Orthophosphate + 5'-Phosphoribosyl-N-formylglycinamide (R06974, EC 6.3.1.21). Catalysed by phosphoribosylglycinamide formyltransferase 2: GYMC10_3706.
4) 5'-Phosphoribosyl-N-formylglycinamide <=> 2-(Formamido)-N1-(5'-phosphoribosyl)acetamidine. ATP + 5'-Phosphoribosyl-N-formylglycinamide + L-Glutamine + H2O <=> ADP + Orthophosphate + 2-(Formamido)-N1-(5'-phosphoribosyl)acetamidine + L-Glutamate (R04463, EC 6.3.5.3). Catalysed by phosphoribosylformylglycinamidine synthase subunit PurS: GYMC10_0941; phosphoribosylformylglycinamidine synthase subunit PurQ / glutaminase: GYMC10_0942; phosphoribosylformylglycinamidine synthase subunit PurL: GYMC10_0943.
5) 2-(Formamido)-N1-(5'-phosphoribosyl)acetamidine <=> Aminoimidazole ribotide. ATP + 2-(Formamido)-N1-(5'-phosphoribosyl)acetamidine <=> ADP + Orthophosphate + Aminoimidazole ribotide (R04208, EC 6.3.3.1). Catalysed by phosphoribosylformylglycinamidine cyclo-ligase: GYMC10_0945.
6) Aminoimidazole ribotide <=> 5-Carboxyamino-1-(5-phospho-D-ribosyl)imidazole. ATP + Aminoimidazole ribotide + HCO3- <=> ADP + Orthophosphate + 5-Carboxyamino-1-(5-phospho-D-ribosyl)imidazole (R07404, EC 6.3.4.18). Catalysed by 5-(carboxyamino)imidazole ribonucleotide synthase: GYMC10_0938.
7) 5-Carboxyamino-1-(5-phospho-D-ribosyl)imidazole <=> 1-(5-Phospho-D-ribosyl)-5-amino-4-imidazolecarboxylate (R07405, EC 5.4.99.18). Catalysed by 5-(carboxyamino)imidazole ribonucleotide mutase: GYMC10_0937.
8) 1-(5-Phospho-D-ribosyl)-5-amino-4-imidazolecarboxylate <=> 1-(5'-Phosphoribosyl)-5-amino-4-(N-succinocarboxamide)-imidazole. ATP + 1-(5-Phospho-D-ribosyl)-5-amino-4-imidazolecarboxylate + L-Aspartate <=> ADP + Orthophosphate + 1-(5'-Phosphoribosyl)-5-amino-4-(N-succinocarboxamide)-imidazole (R04591, EC 6.3.2.6). Catalysed by phosphoribosylaminoimidazole-succinocarboxamide synthase: GYMC10_0940.
9) 1-(5'-Phosphoribosyl)-5-amino-4-(N-succinocarboxamide)-imidazole <=> 1-(5'-Phosphoribosyl)-5-amino-4-imidazolecarboxamide. 1-(5'-Phosphoribosyl)-5-amino-4-(N-succinocarboxamide)-imidazole <=> Fumarate + 1-(5'-Phosphoribosyl)-5-amino-4-imidazolecarboxamide (R04559, EC 4.3.2.2). Catalysed by adenylosuccinate lyase: GYMC10_0939.
10) 1-(5'-Phosphoribosyl)-5-amino-4-imidazolecarboxamide <=> 1-(5'-Phosphoribosyl)-5-formamido-4-imidazolecarboxamide. 10-Formyltetrahydrofolate + 1-(5'-Phosphoribosyl)-5-amino-4-imidazolecarboxamide <=> Tetrahydrofolate + 1-(5'-Phosphoribosyl)-5-formamido-4-imidazolecarboxamide (R04560, EC 2.1.2.3). Catalysed by phosphoribosylaminoimidazolecarboxamide formyltransferase / IMP cyclohydrolase: GYMC10_0947.
11) 1-(5'-Phosphoribosyl)-5-formamido-4-imidazolecarboxamide <=> IMP. IMP + H2O <=> 1-(5'-Phosphoribosyl)-5-formamido-4-imidazolecarboxamide (R01127, EC 3.5.4.10). Catalysed by phosphoribosylaminoimidazolecarboxamide formyltransferase / IMP cyclohydrolase: GYMC10_0947.

[Valine/isoleucine biosynthesis, pyruvate => valine / 2-oxobutanoate => isoleucine (module M00019, complete in this genome)]
1) Pyruvate <=> (S)-2-Acetolactate. (S)-2-Acetolactate + CO2 <=> 2 Pyruvate (R00226, EC 2.2.1.6). Catalysed by acetolactate synthase I/II/III large subunit: GYMC10_4888, GYMC10_5142; acetolactate synthase I/III small subunit: GYMC10_5141.
2) (S)-2-Acetolactate <=> 3-Hydroxy-3-methyl-2-oxobutanoic acid (R05071, EC 1.1.1.86). Catalysed by ketol-acid reductoisomerase: GYMC10_5140.
3) 3-Hydroxy-3-methyl-2-oxobutanoic acid => (R)-2,3-Dihydroxy-3-methylbutanoate. (R)-2,3-Dihydroxy-3-methylbutanoate + NADP+ <=> 3-Hydroxy-3-methyl-2-oxobutanoic acid + NADPH + H+ (R04440, EC 1.1.1.86). Catalysed by ketol-acid reductoisomerase: GYMC10_5140.
* Alternative to steps 2-3: (S)-2-Acetolactate => (R)-2,3-Dihydroxy-3-methylbutanoate. (R)-2,3-Dihydroxy-3-methylbutanoate + NADP+ <=> (S)-2-Acetolactate + NADPH + H+ (R04439, EC 1.1.1.86). Catalysed by ketol-acid reductoisomerase: GYMC10_5140.
4) (R)-2,3-Dihydroxy-3-methylbutanoate <=> 3-Methyl-2-oxobutanoic acid. (R)-2,3-Dihydroxy-3-methylbutanoate <=> 3-Methyl-2-oxobutanoic acid + H2O (R04441, EC 4.2.1.9). Catalysed by dihydroxy-acid dehydratase: GYMC10_1610, GYMC10_2819.
5) 3-Methyl-2-oxobutanoic acid <=> L-Valine. L-Valine + 2-Oxoglutarate <=> 3-Methyl-2-oxobutanoic acid + L-Glutamate (R01214, EC 2.6.1.42). Catalysed by branched-chain amino acid aminotransferase: GYMC10_1554, GYMC10_6109.
6) New starting compound: 2-Oxobutanoate <=> (S)-2-Aceto-2-hydroxybutanoate. Pyruvate + 2-Oxobutanoate <=> (S)-2-Aceto-2-hydroxybutanoate + CO2 (R08648, EC 2.2.1.6). Catalysed by acetolactate synthase I/II/III large subunit: GYMC10_4888, GYMC10_5142; acetolactate synthase I/III small subunit: GYMC10_5141.
7) (S)-2-Aceto-2-hydroxybutanoate <=> (R)-3-Hydroxy-3-methyl-2-oxopentanoate (R05069, EC 1.1.1.86). Catalysed by ketol-acid reductoisomerase: GYMC10_5140.
8) (R)-3-Hydroxy-3-methyl-2-oxopentanoate => (R)-2,3-Dihydroxy-3-methylpentanoate. (R)-2,3-Dihydroxy-3-methylpentanoate + NADP+ <=> (R)-3-Hydroxy-3-methyl-2-oxopentanoate + NADPH + H+ (R05068, EC 1.1.1.86). Catalysed by ketol-acid reductoisomerase: GYMC10_5140.
9) (R)-2,3-Dihydroxy-3-methylpentanoate <=> (S)-3-Methyl-2-oxopentanoic acid. (R)-2,3-Dihydroxy-3-methylpentanoate <=> (S)-3-Methyl-2-oxopentanoic acid + H2O (R05070, EC 4.2.1.9). Catalysed by dihydroxy-acid dehydratase: GYMC10_1610, GYMC10_2819.
10) (S)-3-Methyl-2-oxopentanoic acid <=> L-Isoleucine. L-Isoleucine + 2-Oxoglutarate <=> (S)-3-Methyl-2-oxopentanoic acid + L-Glutamate (R02199, EC 2.6.1.42). Catalysed by branched-chain amino acid aminotransferase: GYMC10_1554, GYMC10_6109.

[Methionine salvage pathway (module M00034, complete in this genome)]
1) L-Methionine <=> S-Adenosyl-L-methionine. Orthophosphate + Diphosphate + S-Adenosyl-L-methionine <=> ATP + L-Methionine + H2O (R00177, EC 2.5.1.6). Catalysed by S-adenosylmethionine synthetase: GYMC10_5884.
2) S-Adenosyl-L-methionine <=> S-Adenosylmethioninamine. S-Adenosyl-L-methionine + H+ <=> S-Adenosylmethioninamine + CO2 (R00178, EC 4.1.1.50). Catalysed by S-adenosylmethionine decarboxylase: GYMC10_1515, GYMC10_5163.
3) S-Adenosylmethioninamine <=> 5'-Methylthioadenosine. S-Adenosylmethioninamine + Putrescine <=> 5'-Methylthioadenosine + Spermidine (R01920, EC 2.5.1.16). Catalysed by spermidine synthase: GYMC10_0101.
4) 5'-Methylthioadenosine <=> 5-Methylthio-D-ribose. 5'-Methylthioadenosine + H2O <=> Adenine + 5-Methylthio-D-ribose (R01401, EC 3.2.2.9). Catalysed by adenosylhomocysteine nucleosidase: GYMC10_1917.
5) 5-Methylthio-D-ribose <=> S-Methyl-5-thio-D-ribose 1-phosphate. ATP + 5-Methylthio-D-ribose <=> ADP + S-Methyl-5-thio-D-ribose 1-phosphate (R04143, EC 2.7.1.100). Catalysed by 5-methylthioribose kinase: GYMC10_4975.
* Alternative to steps 4-5: 5'-Methylthioadenosine <=> S-Methyl-5-thio-D-ribose 1-phosphate. 5'-Methylthioadenosine + Orthophosphate <=> Adenine + S-Methyl-5-thio-D-ribose 1-phosphate (R01402, EC 2.4.2.28). Catalysed by purine-nucleoside/S-methyl-5'-thioadenosine phosphorylase / adenosine deaminase: GYMC10_1827.
6) S-Methyl-5-thio-D-ribose 1-phosphate <=> S-Methyl-5-thio-D-ribulose 1-phosphate (R04420, EC 5.3.1.23). Catalysed by methylthioribose-1-phosphate isomerase: GYMC10_4976.
7) S-Methyl-5-thio-D-ribulose 1-phosphate <=> 2,3-Diketo-5-methylthiopentyl-1-phosphate. S-Methyl-5-thio-D-ribulose 1-phosphate <=> 2,3-Diketo-5-methylthiopentyl-1-phosphate + H2O (R07392, EC 4.2.1.109). Catalysed by methylthioribulose-1-phosphate dehydratase: GYMC10_2265.
8) 2,3-Diketo-5-methylthiopentyl-1-phosphate <=> 2-Hydroxy-3-keto-5-methylthiopentenyl-1-phosphate (R07393, EC 5.3.2.5). Catalysed by 2,3-diketo-5-methylthiopentyl-1-phosphate enolase: GYMC10_2267.
9) 2-Hydroxy-3-keto-5-methylthiopentenyl-1-phosphate <=> 1,2-Dihydroxy-5-(methylthio)pent-1-en-3-one. 2-Hydroxy-3-keto-5-methylthiopentenyl-1-phosphate + H2O <=> 1,2-Dihydroxy-5-(methylthio)pent-1-en-3-one + Orthophosphate (R07394, EC 3.1.3.87). Catalysed by 2-hydroxy-3-keto-5-methylthiopentenyl-1-phosphate phosphatase: GYMC10_2266.
10) 1,2-Dihydroxy-5-(methylthio)pent-1-en-3-one <=> 4-Methylthio-2-oxobutanoic acid. 1,2-Dihydroxy-5-(methylthio)pent-1-en-3-one + Oxygen <=> 4-Methylthio-2-oxobutanoic acid + Formate (R07364, EC 1.13.11.54). Catalysed by 1,2-dihydroxy-3-keto-5-methylthiopentene dioxygenase: GYMC10_2371.
11) 4-Methylthio-2-oxobutanoic acid => L-Methionine. L-Glutamine + 4-Methylthio-2-oxobutanoic acid <=> 2-Oxoglutaramate + L-Methionine (R12507, EC 2.6.1.117). Catalysed by L-glutamine---4-(methylsulfanyl)-2-oxobutanoate aminotransferase: GYMC10_2271.

[Histidine biosynthesis, PRPP => histidine (module M00026, complete in this genome)]
1) 5-Phospho-alpha-D-ribose 1-diphosphate <=> 1-(5-Phospho-D-ribosyl)-ATP. 1-(5-Phospho-D-ribosyl)-ATP + Diphosphate <=> ATP + 5-Phospho-alpha-D-ribose 1-diphosphate (R01071, EC 2.4.2.17). Catalysed by ATP phosphoribosyltransferase: GYMC10_0145; ATP phosphoribosyltransferase regulatory subunit: GYMC10_0144.
2) 1-(5-Phospho-D-ribosyl)-ATP <=> Phosphoribosyl-AMP. 1-(5-Phospho-D-ribosyl)-ATP + H2O <=> Phosphoribosyl-AMP + Diphosphate (R04035, EC 3.6.1.31). Catalysed by phosphoribosyl-AMP cyclohydrolase / phosphoribosyl-ATP pyrophosphohydrolase: GYMC10_0151.
3) Phosphoribosyl-AMP <=> 5-(5-Phospho-D-ribosylaminoformimino)-1-(5-phosphoribosyl)-imidazole-4-carboxamide. Phosphoribosyl-AMP + H2O <=> 5-(5-Phospho-D-ribosylaminoformimino)-1-(5-phosphoribosyl)-imidazole-4-carboxamide (R04037, EC 3.5.4.19). Catalysed by phosphoribosyl-AMP cyclohydrolase / phosphoribosyl-ATP pyrophosphohydrolase: GYMC10_0151.
4) 5-(5-Phospho-D-ribosylaminoformimino)-1-(5-phosphoribosyl)-imidazole-4-carboxamide <=> N-(5'-Phospho-D-1'-ribulosylformimino)-5-amino-1-(5''-phospho-D-ribosyl)-4-imidazolecarboxamide (R04640, EC 5.3.1.16). Catalysed by phosphoribosylformimino-5-aminoimidazole carboxamide ribotide isomerase: GYMC10_0149.
5) N-(5'-Phospho-D-1'-ribulosylformimino)-5-amino-1-(5''-phospho-D-ribosyl)-4-imidazolecarboxamide <=> D-erythro-1-(Imidazol-4-yl)glycerol 3-phosphate. N-(5'-Phospho-D-1'-ribulosylformimino)-5-amino-1-(5''-phospho-D-ribosyl)-4-imidazolecarboxamide + L-Glutamine <=> D-erythro-1-(Imidazol-4-yl)glycerol 3-phosphate + 1-(5'-Phosphoribosyl)-5-amino-4-imidazolecarboxamide + L-Glutamate (R04558, EC 4.3.2.10). Catalysed by imidazole glycerol-phosphate synthase subunit HisF: GYMC10_0150; imidazole glycerol-phosphate synthase subunit HisH: GYMC10_0148.
6) D-erythro-1-(Imidazol-4-yl)glycerol 3-phosphate <=> 3-(Imidazol-4-yl)-2-oxopropyl phosphate. D-erythro-1-(Imidazol-4-yl)glycerol 3-phosphate <=> 3-(Imidazol-4-yl)-2-oxopropyl phosphate + H2O (R03457, EC 4.2.1.19). Catalysed by imidazoleglycerol-phosphate dehydratase: GYMC10_0147.
7) 3-(Imidazol-4-yl)-2-oxopropyl phosphate <=> L-Histidinol phosphate. L-Histidinol phosphate + 2-Oxoglutarate <=> 3-(Imidazol-4-yl)-2-oxopropyl phosphate + L-Glutamate (R03243, EC 2.6.1.9). Catalysed by histidinol-phosphate aminotransferase: GYMC10_2215, GYMC10_2593.
8) L-Histidinol phosphate <=> L-Histidinol. L-Histidinol phosphate + H2O <=> L-Histidinol + Orthophosphate (R03013, EC 3.1.3.15). Catalysed by histidinol-phosphatase (PHP family): GYMC10_0152, GYMC10_5432.
9) L-Histidinol <=> L-Histidinal. L-Histidinol + NAD+ <=> L-Histidinal + NADH + H+ (R03012, EC 1.1.1.23). Catalysed by histidinol dehydrogenase: GYMC10_0146.
10) L-Histidinal <=> L-Histidine. L-Histidinal + H2O + NAD+ <=> L-Histidine + NADH + H+ (R01163, EC 1.1.1.23). Catalysed by histidinol dehydrogenase: GYMC10_0146.

[Glycolysis (Embden-Meyerhof pathway), glucose => pyruvate (module M00001, complete in this genome)]
1) alpha-D-Glucose <=> alpha-D-Glucose 6-phosphate. ATP + alpha-D-Glucose <=> ADP + alpha-D-Glucose 6-phosphate (R01786, EC 2.7.1.2). Catalysed by glucokinase: GYMC10_0179, GYMC10_1396, GYMC10_3930.
2) alpha-D-Glucose 6-phosphate <=> D-Fructose 6-phosphate (R13199, EC 5.3.1.9). Catalysed by glucose-6-phosphate isomerase: GYMC10_5209.
3) D-Fructose 6-phosphate <=> D-Fructose 1,6-bisphosphate. ATP + D-Fructose 6-phosphate <=> ADP + D-Fructose 1,6-bisphosphate (R00756, EC 2.7.1.11). Catalysed by 6-phosphofructokinase 1: GYMC10_4612.
4) D-Fructose 1,6-bisphosphate <=> Glycerone phosphate + D-Glyceraldehyde 3-phosphate (R01068, EC 4.1.2.13). Catalysed by fructose-bisphosphate aldolase, class II: GYMC10_0127.
5) Glycerone phosphate <=> D-Glyceraldehyde 3-phosphate. D-Glyceraldehyde 3-phosphate <=> Glycerone phosphate (R01015, EC 5.3.1.1). Catalysed by triosephosphate isomerase (TIM): GYMC10_0200.
6) D-Glyceraldehyde 3-phosphate <=> 3-Phospho-D-glyceroyl phosphate. D-Glyceraldehyde 3-phosphate + Orthophosphate + NAD+ <=> 3-Phospho-D-glyceroyl phosphate + NADH + H+ (R01061, EC 1.2.1.12). Catalysed by glyceraldehyde 3-phosphate dehydrogenase (phosphorylating): GYMC10_0198.
7) 3-Phospho-D-glyceroyl phosphate <=> 3-Phospho-D-glycerate. ATP + 3-Phospho-D-glycerate <=> ADP + 3-Phospho-D-glyceroyl phosphate (R01512, EC 2.7.2.3). Catalysed by phosphoglycerate kinase: GYMC10_0199.
8) 3-Phospho-D-glycerate <=> 2-Phospho-D-glycerate. 2-Phospho-D-glycerate <=> 3-Phospho-D-glycerate (R01518, EC 5.4.2.11, 5.4.2.12). Catalysed by 2,3-bisphosphoglycerate-dependent phosphoglycerate mutase: GYMC10_1110, GYMC10_3623, GYMC10_4310; 2,3-bisphosphoglycerate-independent phosphoglycerate mutase: GYMC10_0201.
9) 2-Phospho-D-glycerate <=> Phosphoenolpyruvate. 2-Phospho-D-glycerate <=> Phosphoenolpyruvate + H2O (R00658, EC 4.2.1.11). Catalysed by enolase 1/2/3: GYMC10_0202.
10) Phosphoenolpyruvate <=> Pyruvate. ATP + Pyruvate <=> ADP + Phosphoenolpyruvate (R00200, EC 2.7.1.40). Catalysed by pyruvate kinase: GYMC10_1150, GYMC10_4932.

[Methionine biosynthesis, aspartate => homoserine => methionine (module M00017, complete in this genome)]
1) L-Aspartate <=> 4-Phospho-L-aspartate. ATP + L-Aspartate <=> ADP + 4-Phospho-L-aspartate (R00480, EC 2.7.2.4). Catalysed by aspartate kinase: GYMC10_2089, GYMC10_4130.
2) 4-Phospho-L-aspartate <=> L-Aspartate 4-semialdehyde. L-Aspartate 4-semialdehyde + Orthophosphate + NADP+ <=> 4-Phospho-L-aspartate + NADPH + H+ (R02291, EC 1.2.1.11). Catalysed by aspartate-semialdehyde dehydrogenase: GYMC10_2676.
3) L-Aspartate 4-semialdehyde <=> L-Homoserine. L-Homoserine + NAD+ <=> L-Aspartate 4-semialdehyde + NADH + H+ (R01773, EC 1.1.1.3). Catalysed by homoserine dehydrogenase: GYMC10_1550. Alternatively: L-Homoserine + NADP+ <=> L-Aspartate 4-semialdehyde + NADPH + H+ (R01775, EC 1.1.1.3). Catalysed by homoserine dehydrogenase: GYMC10_1550.
4) L-Homoserine <=> O-Succinyl-L-homoserine. Succinyl-CoA + L-Homoserine <=> CoA + O-Succinyl-L-homoserine (R01777, EC 2.3.1.46). Catalysed by homoserine O-acetyltransferase/O-succinyltransferase: GYMC10_3441; homoserine O-succinyltransferase/O-acetyltransferase: GYMC10_5106.
5) O-Succinyl-L-homoserine <=> L-Cystathionine. O-Succinyl-L-homoserine + L-Cysteine <=> L-Cystathionine + Succinate (R03260, EC 2.5.1.48). Catalysed by cystathionine gamma-synthase: GYMC10_5105.
6) From the product of step 3: L-Homoserine <=> O-Phospho-L-homoserine. ATP + L-Homoserine <=> ADP + O-Phospho-L-homoserine (R01771, EC 2.7.1.39). Catalysed by homoserine kinase: GYMC10_1552.
7) O-Phospho-L-homoserine <=> L-Cystathionine. Reaction R13363. No gene is listed for this step.
